# Cardiolipin Biosynthesis CL(11:0/i-16:0/22:0/22:0) (SMP0262647)

Organism: Mus musculus
Category: Metabolite Pathway / Metabolic

## Summary
Cardiolipin (CL) is an important component of the inner mitochondrial membrane where it constitutes about 20% of the total lipid composition. It is essential for the optimal function of numerous enzymes that are involved in mitochondrial energy metabolism (Wikipedia). Cardiolipin biosynthesis occurs mainly in the mitochondria, but there also exists an alternative synthesis route for CDP-diacylglycerol that takes place in the endoplasmic reticulum. This second route may supplement this pathway. All membrane-localized enzymes are coloured dark green in the image. First, dihydroxyacetone phosphate (or glycerone phosphate) from glycolysis is used by the cytosolic enzyme glycerol-3-phosphate dehydrogenase [NAD(+)] to synthesize sn-glycerol 3-phosphate. Second, the mitochondrial outer membrane enzyme glycerol-3-phosphate acyltransferase esterifies an acyl-group to the sn-1 position of sn-glycerol 3-phosphate to form 1-acyl-sn-glycerol 3-phosphate (lysophosphatidic acid or LPA). Third, the enzyme 1-acyl-sn-glycerol-3-phosphate acyltransferase converts LPA into phosphatidic acid (PA or 1,2-diacyl-sn-glycerol 3-phosphate) by esterifying an acyl-group to the sn-2 position of the glycerol backbone. PA is then transferred to the inner mitochondrial membrane to continue cardiolipin synthesis. Fourth, magnesium-dependent phosphatidate cytidylyltransferase catalyzes the conversion of PA into CDP-diacylglycerol. Fifth, CDP-diacylglycerol--glycerol-3-phosphate 3-phosphatidyltransferase synthesizes phosphatidylglycerophosphate (PGP). Sixth, phosphatidylglycerophosphatase and protein-tyrosine phosphatase dephosphorylates PGP to form phosphatidylglycerol (PG). Last, cardiolipin synthase catalyzes the synthesis of cardiolipin by transferring a phosphatidyl group from a second CDP-diacylglycerol to PG. It requires a divalent metal cation cofactor.

## References
PMID 3027100, PMID 3755721, PMID 3015943, PMID 1721057, PMID 16682971, PMID 16141072